# Sulfur cycle - Zymomonas mobilis subsp. mobilis CP4 = NRRL B-14023
KEGG pathway zmc01320
Organism: Zymomonas mobilis subsp. mobilis CP4 = NRRL B-14023 (Prokaryotes > Bacteria > Alphaproteobacteria > Zymomonas)
Genes are placed on KEGG's reference pathway by orthology. The organism may not use every step.
Class: Pathway map

[Assimilatory sulfate reduction, sulfate => H2S (module M00176, complete in this genome)]
1) Sulfate => Adenylyl sulfate. ATP + Sulfate <=> Diphosphate + Adenylyl sulfate (R00529, EC 2.7.7.4). Catalysed by sulfate adenylyltransferase subunit 1: cysN (A265_01203); sulfate adenylyltransferase subunit 2: cysD (A265_01202).
2) Adenylyl sulfate => 3'-Phosphoadenylyl sulfate. ATP + Adenylyl sulfate <=> ADP + 3'-Phosphoadenylyl sulfate (R00509, EC 2.7.1.25). Catalysed by adenylylsulfate kinase: cysC (A265_01204).
3) 3'-Phosphoadenylyl sulfate => Sulfite. Thioredoxin + 3'-Phosphoadenylyl sulfate <=> Thioredoxin disulfide + Sulfite + Adenosine 3',5'-bisphosphate (R02021, EC 1.8.4.8). Catalysed by phosphoadenosine phosphosulfate reductase: cysH (A265_01200).
4) Sulfite => Hydrogen sulfide. Hydrogen sulfide + 3 NADP+ + 3 H2O <=> Sulfite + 3 NADPH + 3 H+ (R00858, EC 1.8.1.2). Catalysed by sulfite reductase (NADPH) flavoprotein alpha-component: cysJ (A265_01198); sulfite reductase (NADPH) hemoprotein beta-component: cysI (A265_01199).

[Further reactions]
* Hydrogen sulfide => L-Cysteine. O-Acetyl-L-serine + Hydrogen sulfide <=> L-Cysteine + Acetate (R00897, EC 2.5.1.47). Catalysed by cysteine synthase: A265_00481.

[Modules complete in this genome]
* Cysteine biosynthesis, serine => cysteine (M00021)
* Assimilatory sulfate reduction, sulfate => H2S (M00176)
